One subsystem of AGORA2 Pseudomonas aeruginosa LESB58, a genome-scale metabolic model of Pseudomonas aeruginosa LESB58, version 2.01: 144 reactions and 59 genes (part 1 of 2).
Reactions are grouped by the subsystem they have in other AGORA2 strains.

1. 2-methylpropionyl-ACPmalonyl-[acyl-carrier-protein] C-acyltransferase (decarboxylating), EC 2.3.1.41
   2-methylpropionyl-ACP,isobutyryl-ACP + H+ + Malonyl-[acyl-carrier protein] → 4-methyl-3-oxo-pentanoyl-ACP + acyl carrier protein + CO2  (cytoplasm)
   Genes: (PLES_RS10870 or PLES_RS28625) and (PLES_RS09225 or PLES_RS08980)

2. 4-methyl-3-oxo-pentanoyl-ACPNADP+ oxidoreductase, EC 1.1.1.100
   4-methyl-3-oxo-pentanoyl-ACP + H+ + NADPH ⇌ 4-methyl-3-hydroxy-pentanoyl-ACP + NADP+  (cytoplasm)
   Genes: PLES_RS10860

3. 3-methylbutanoyl-ACPmalonyl-[acyl-carrier-protein] C-acyltransferase (decarboxylating), EC 2.3.1.41
   3-methylbutanoyl-ACP,isovaleryl-ACP + H+ + Malonyl-[acyl-carrier protein] → 5-methyl-3-oxo-hexanoyl-ACP + acyl carrier protein + CO2  (cytoplasm)
   Genes: (PLES_RS09225 or PLES_RS08980) and (PLES_RS28625 or PLES_RS10870)

4. 5-methyl-3-oxo-hexanoyl-ACPNADP+ oxidoreductase, EC 1.1.1.100
   5-methyl-3-oxo-hexanoyl-ACP + H+ + NADPH ⇌ 5-methyl-3-hydroxy-hexanoyl-ACP + NADP+  (cytoplasm)
   Genes: PLES_RS10860

5. 5-methyl-3-hydroxy-hexanoyl-ACP hydro-lyase, EC 4.2.1.59
   5-methyl-3-hydroxy-hexanoyl-ACP → 5-methyl-trans-hex-2-enoyl-ACP + H2O  (cytoplasm)

6. 5-methyl-trans-hex-2-enoyl-ACPNAD+ oxidoreductase (A-specific), EC 1.3.1.9
   5-methyl-trans-hex-2-enoyl-ACP + H+ + NADH → 5-methyl-hexanoyl-ACP + NAD+  (cytoplasm)
   Genes: PLES_RS18190

7. 5-methyl-hexanoyl-ACPmalonyl-[acyl-carrier-protein] C-acyltransferase (decarboxylating), EC 2.3.1.41
   5-methyl-hexanoyl-ACP + H+ + Malonyl-[acyl-carrier protein] → 7-methyl-3-oxo-octanoyl-ACP + acyl carrier protein + CO2  (cytoplasm)
   Genes: (PLES_RS10870 or PLES_RS28625) and (PLES_RS08980 or PLES_RS09225)

8. 7-methyl-3-oxo-octanoyl-ACPNADP+ oxidoreductase, EC 1.1.1.100
   7-methyl-3-oxo-octanoyl-ACP + H+ + NADPH ⇌ 7-methyl-3-hydroxy-octanoyl-ACP + NADP+  (cytoplasm)
   Genes: PLES_RS10860

9. 7-methyl-3-hydroxy-octanoyl-ACP hydro-lyase, EC 4.2.1.59
   7-methyl-3-hydroxy-octanoyl-ACP → 7-methyl-trans-oct-2-enoyl-ACP + H2O  (cytoplasm)

10. 7-methyl-trans-oct-2-enoyl-ACPNAD+ oxidoreductase (A-specific), EC 1.3.1.9
   7-methyl-trans-oct-2-enoyl-ACP + H+ + NADH → 7-methyl-octanoyl-ACP + NAD+  (cytoplasm)
   Genes: PLES_RS18190

11. 7-methyl-octanoyl-ACPmalonyl-[acyl-carrier-protein] C-acyltransferase (decarboxylating), EC 2.3.1.41
   7-methyl-octanoyl-ACP + H+ + Malonyl-[acyl-carrier protein] → 9-methyl-3-oxo-decanoyl-ACP + acyl carrier protein + CO2  (cytoplasm)
   Genes: (PLES_RS09225 or PLES_RS08980) and (PLES_RS28625 or PLES_RS10870)

12. 9-methyl-3-oxo-decanoyl-ACPNADP+ oxidoreductase, EC 1.1.1.100
   9-methyl-3-oxo-decanoyl-ACP + H+ + NADPH ⇌ 9-methyl-3-hydroxy-decanoyl-ACP + NADP+  (cytoplasm)
   Genes: PLES_RS10860

13. 9-methyl-3-hydroxy-decanoyl-ACP hydro-lyase, EC 4.2.1.59
   9-methyl-3-hydroxy-decanoyl-ACP → 9-methyl-trans-dec-2-enoyl-ACP + H2O  (cytoplasm)

14. 9-methyl-trans-dec-2-enoyl-ACPNAD+ oxidoreductase (A-specific), EC 1.3.1.9
   9-methyl-trans-dec-2-enoyl-ACP + H+ + NADH → 9-methyl-decanoyl-ACP + NAD+  (cytoplasm)
   Genes: PLES_RS18190

15. 9-methyl-decanoyl-ACPmalonyl-[acyl-carrier-protein] C-acyltransferase (decarboxylating), EC 2.3.1.41
   9-methyl-decanoyl-ACP + H+ + Malonyl-[acyl-carrier protein] → 11-methyl-3-oxo-dodecanoyl-ACP + acyl carrier protein + CO2  (cytoplasm)
   Genes: (PLES_RS08980 or PLES_RS09225) and (PLES_RS28625 or PLES_RS10870)

16. 11-methyl-3-oxo-dodecanoyl-ACPNADP+ oxidoreductase, EC 1.1.1.100
   11-methyl-3-oxo-dodecanoyl-ACP + H+ + NADPH ⇌ 11-methyl-3-hydroxy-dodecanoyl-ACP + NADP+  (cytoplasm)
   Genes: PLES_RS10860

17. 11-methyl-3-hydroxy-dodecanoyl-ACP hydro-lyase, EC 4.2.1.59
   11-methyl-3-hydroxy-dodecanoyl-ACP → 11-methyl-trans-dodec-2-enoyl-ACP + H2O  (cytoplasm)

18. 11-methyl-trans-dodec-2-enoyl-ACPNAD+ oxidoreductase (A-specific), EC 1.3.1.9
   11-methyl-trans-dodec-2-enoyl-ACP + H+ + NADH → 11-methyl-dodecanoyl-ACP + NAD+  (cytoplasm)
   Genes: PLES_RS18190

19. 11-methyl-dodecanoyl-ACPmalonyl-[acyl-carrier-protein] C-acyltransferase (decarboxylating), EC 2.3.1.41
   11-methyl-dodecanoyl-ACP + H+ + Malonyl-[acyl-carrier protein] → 13-methyl-3-oxo-tetra-decanoyl-ACP + acyl carrier protein + CO2  (cytoplasm)
   Genes: (PLES_RS28625 or PLES_RS10870) and (PLES_RS08980 or PLES_RS09225)

20. 13-methyl-3-oxo-tetra-decanoyl-ACPNADP+ oxidoreductase, EC 1.1.1.100
   13-methyl-3-oxo-tetra-decanoyl-ACP + H+ + NADPH ⇌ 13-methyl-3-hydroxy-tetra-decanoyl-ACP + NADP+  (cytoplasm)
   Genes: PLES_RS10860

21. 13-methyl-3-hydroxy-tetra-decanoyl-ACP hydro-lyase, EC 4.2.1.59
   13-methyl-3-hydroxy-tetra-decanoyl-ACP → 13-methyl-trans-tetra-dec-2-enoyl-ACP + H2O  (cytoplasm)

22. 13-methyl-trans-tetra-dec-2-enoyl-ACPNAD+ oxidoreductase (A-specific), EC 1.3.1.9
   13-methyl-trans-tetra-dec-2-enoyl-ACP + H+ + NADH → 13-methyl-tetra-decanoyl-ACP + NAD+  (cytoplasm)
   Genes: PLES_RS18190

23. 13-methyl-tetra-decanoyl-ACPmalonyl-[acyl-carrier-protein] C-acyltransferase (decarboxylating), EC 2.3.1.41
   13-methyl-tetra-decanoyl-ACP + H+ + Malonyl-[acyl-carrier protein] → 15-methyl-3-oxo-hexa-decanoyl-ACP + acyl carrier protein + CO2  (cytoplasm)
   Genes: (PLES_RS28625 or PLES_RS10870) and (PLES_RS09225 or PLES_RS08980)

24. 15-methyl-3-oxo-hexa-decanoyl-ACPNADP+ oxidoreductase, EC 1.1.1.100
   15-methyl-3-oxo-hexa-decanoyl-ACP + H+ + NADPH ⇌ 15-methyl-3-hydroxy-hexa-decanoyl-ACP + NADP+  (cytoplasm)
   Genes: PLES_RS10860

25. 15-methyl-3-hydroxy-hexa-decanoyl-ACP hydro-lyase, EC 4.2.1.59
   15-methyl-3-hydroxy-hexa-decanoyl-ACP → 15-methyl-trans-hexa-dec-2-enoyl-ACP + H2O  (cytoplasm)

26. 15-methyl-trans-hexa-dec-2-enoyl-ACPNAD+ oxidoreductase (A-specific), EC 1.3.1.9
   15-methyl-trans-hexa-dec-2-enoyl-ACP + H+ + NADH → 15-methyl-hexa-decanoyl-ACP + NAD+  (cytoplasm)
   Genes: PLES_RS18190

27. 4-methyl-3-oxo-hexanoyl-ACPmalonyl-[acyl-carrier-protein] C-acyltransferase (decarboxylating), EC 2.3.1.41
   2-methylbutanoyl-ACP,2-methylbutyryl-ACP + H+ + Malonyl-[acyl-carrier protein] → 4-methyl-3-oxo-hexanoyl-ACP + acyl carrier protein + CO2  (cytoplasm)
   Genes: (PLES_RS08980 or PLES_RS09225) and (PLES_RS28625 or PLES_RS10870)

28. 4-methyl-3-oxo-hexanoyl-ACPNADP+ oxidoreductase, EC 1.1.1.100
   4-methyl-3-oxo-hexanoyl-ACP + H+ + NADPH ⇌ 4-methyl-3-hydroxy-hexanoyl-ACP + NADP+  (cytoplasm)
   Genes: PLES_RS10860

29. 4-methyl-3-hydroxy-hexanoyl-ACP hydro-lyase, EC 4.2.1.59
   4-methyl-3-hydroxy-hexanoyl-ACP → 4-methyl-trans-hex-2-enoyl-ACP + H2O  (cytoplasm)

30. 4-methyl-trans-hex-2-enoyl-ACPNAD+ oxidoreductase (A-specific), EC 1.3.1.9
   4-methyl-trans-hex-2-enoyl-ACP + H+ + NADH → 4-methyl-hexanoyl-ACP + NAD+  (cytoplasm)
   Genes: PLES_RS18190

31. 4-methyl-hexanoyl-ACPmalonyl-[acyl-carrier-protein] C-acyltransferase (decarboxylating), EC 2.3.1.41
   4-methyl-hexanoyl-ACP + H+ + Malonyl-[acyl-carrier protein] → 6-methyl-3-oxo-octanoyl-ACP + acyl carrier protein + CO2  (cytoplasm)
   Genes: (PLES_RS10870 or PLES_RS28625) and (PLES_RS08980 or PLES_RS09225)

32. 6-methyl-3-oxo-octanoyl-ACPNADP+ oxidoreductase, EC 1.1.1.100
   6-methyl-3-oxo-octanoyl-ACP + H+ + NADPH ⇌ 6-methyl-3-hydroxy-octanoyl-ACP + NADP+  (cytoplasm)
   Genes: PLES_RS10860

33. 6-methyl-3-hydroxy-octanoyl-ACP hydro-lyase, EC 4.2.1.59
   6-methyl-3-hydroxy-octanoyl-ACP → 6-methyl-trans-oct-2-enoyl-ACP + H2O  (cytoplasm)

34. 6-methyl-trans-oct-2-enoyl-ACPNAD+ oxidoreductase (A-specific), EC 1.3.1.9
   6-methyl-trans-oct-2-enoyl-ACP + H+ + NADH → 6-methyl-octanoyl-ACP + NAD+  (cytoplasm)
   Genes: PLES_RS18190

35. 6-methyl-octanoyl-ACPmalonyl-[acyl-carrier-protein] C-acyltransferase (decarboxylating), EC 2.3.1.41
   6-methyl-octanoyl-ACP + H+ + Malonyl-[acyl-carrier protein] → 8-methyl-3-oxo-decanoyl-ACP + acyl carrier protein + CO2  (cytoplasm)
   Genes: (PLES_RS28625 or PLES_RS10870) and (PLES_RS08980 or PLES_RS09225)

36. 8-methyl-3-oxo-decanoyl-ACPNADP+ oxidoreductase, EC 1.1.1.100
   8-methyl-3-oxo-decanoyl-ACP + H+ + NADPH ⇌ 8-methyl-3-hydroxy-decanoyl-ACP + NADP+  (cytoplasm)
   Genes: PLES_RS10860

37. 8-methyl-3-hydroxy-decanoyl-ACP hydro-lyase, EC 4.2.1.59
   8-methyl-3-hydroxy-decanoyl-ACP → 8-methyl-trans-dec-2-enoyl-ACP + H2O  (cytoplasm)

38. 8-methyl-trans-dec-2-enoyl-ACPNAD+ oxidoreductase (A-specific), EC 1.3.1.9
   8-methyl-trans-dec-2-enoyl-ACP + H+ + NADH → 8-methyl-decanoyl-ACP + NAD+  (cytoplasm)
   Genes: PLES_RS18190

39. 8-methyl-decanoyl-ACPmalonyl-[acyl-carrier-protein] C-acyltransferase (decarboxylating), EC 2.3.1.41
   8-methyl-decanoyl-ACP + H+ + Malonyl-[acyl-carrier protein] → 10-methyl-3-oxo-dodecanoyl-ACP + acyl carrier protein + CO2  (cytoplasm)
   Genes: (PLES_RS10870 or PLES_RS28625) and (PLES_RS08980 or PLES_RS09225)

40. 10-methyl-3-oxo-dodecanoyl-ACPNADP+ oxidoreductase, EC 1.1.1.100
   10-methyl-3-oxo-dodecanoyl-ACP + H+ + NADPH ⇌ 10-methyl-3-hydroxy-dodecanoyl-ACP + NADP+  (cytoplasm)
   Genes: PLES_RS10860

41. 10-methyl-3-hydroxy-dodecanoyl-ACP hydro-lyase, EC 4.2.1.59
   10-methyl-3-hydroxy-dodecanoyl-ACP → 10-methyl-trans-dodec-2-enoyl-ACP + H2O  (cytoplasm)

42. 10-methyl-trans-dodec-2-enoyl-ACPNAD+ oxidoreductase (A-specific), EC 1.3.1.9
   10-methyl-trans-dodec-2-enoyl-ACP + H+ + NADH → 10-methyl-dodecanoyl-ACP + NAD+  (cytoplasm)
   Genes: PLES_RS18190

43. 10-methyl-dodecanoyl-ACPmalonyl-[acyl-carrier-protein] C-acyltransferase (decarboxylating), EC 2.3.1.41
   10-methyl-dodecanoyl-ACP + H+ + Malonyl-[acyl-carrier protein] → 12-methyl-3-oxo-tetra-decanoyl-ACP + acyl carrier protein + CO2  (cytoplasm)
   Genes: (PLES_RS10870 or PLES_RS28625) and (PLES_RS09225 or PLES_RS08980)

44. 12-methyl-3-oxo-tetra-decanoyl-ACPNADP+ oxidoreductase, EC 1.1.1.100
   12-methyl-3-oxo-tetra-decanoyl-ACP + H+ + NADPH ⇌ 12-methyl-3-hydroxy-tetra-decanoyl-ACP + NADP+  (cytoplasm)
   Genes: PLES_RS10860

45. 12-methyl-3-hydroxy-tetra-decanoyl-ACP hydro-lyase, EC 4.2.1.59
   12-methyl-3-hydroxy-tetra-decanoyl-ACP → 12-methyl-trans-tetra-dec-2-enoyl-ACP + H2O  (cytoplasm)

46. 12-methyl-trans-tetra-dec-2-enoyl-ACPNAD+ oxidoreductase (A-specific), EC 1.3.1.9
   12-methyl-trans-tetra-dec-2-enoyl-ACP + H+ + NADH → 12-methyl-tetra-decanoyl-ACP + NAD+  (cytoplasm)
   Genes: PLES_RS18190

47. 12-methyl-tetra-decanoyl-ACPmalonyl-[acyl-carrier-protein] C-acyltransferase (decarboxylating), EC 2.3.1.41
   12-methyl-tetra-decanoyl-ACP + H+ + Malonyl-[acyl-carrier protein] → 14-methyl-3-oxo-hexa-decanoyl-ACP + acyl carrier protein + CO2  (cytoplasm)
   Genes: (PLES_RS10870 or PLES_RS28625) and (PLES_RS09225 or PLES_RS08980)

48. 14-methyl-3-oxo-hexa-decanoyl-ACPNADP+ oxidoreductase, EC 1.1.1.100
   14-methyl-3-oxo-hexa-decanoyl-ACP + H+ + NADPH ⇌ 14-methyl-3-hydroxy-hexa-decanoyl-ACP + NADP+  (cytoplasm)
   Genes: PLES_RS10860

49. 14-methyl-3-hydroxy-hexa-decanoyl-ACP hydro-lyase, EC 4.2.1.59
   14-methyl-3-hydroxy-hexa-decanoyl-ACP → 14-methyl-trans-hexa-dec-2-enoyl-ACP + H2O  (cytoplasm)

50. 14-methyl-trans-hexa-dec-2-enoyl-ACPNAD+ oxidoreductase (A-specific), EC 1.3.1.9
   14-methyl-trans-hexa-dec-2-enoyl-ACP + H+ + NADH → 14-methyl-hexa-decanoyl-ACP + NAD+  (cytoplasm)
   Genes: PLES_RS18190

51. acyl-CoA dehydrogeanse (hexanoyl-CoA), irreversible
   FAD + Hexanoyl-CoA (n-C6:0CoA) → FADH2 + trans-Hex-2-enoyl-CoA  (cytoplasm)
   Genes: PLES_RS15860

52. 10-methyl-trans-undec-2-enoyl-ACPNAD+ oxidoreductase (A-specific), EC 1.3.1.9
   10-methyl-trans-undec-2-enoyl-ACP + H+ + NADH → 10-methyl-undecanoyl-ACP + NAD+  (cytoplasm)
   Genes: PLES_RS18190

53. 10-methyl-undecanoyl-ACPmalonyl-[acyl-carrier-protein] C-acyltransferase (decarboxylating), EC 2.3.1.41
   10-methyl-undecanoyl-ACP + H+ + Malonyl-[acyl-carrier protein] → 12-methyl-3-oxo-tridecanoyl-ACP + acyl carrier protein + CO2  (cytoplasm)
   Genes: (PLES_RS08980 or PLES_RS09225) and (PLES_RS28625 or PLES_RS10870)

54. 12-methyl-3-oxo-tridecanoyl-ACPNADP+ oxidoreductase, EC 1.1.1.100
   12-methyl-3-oxo-tridecanoyl-ACP + H+ + NADPH ⇌ 12-methyl-3-hydroxy-tridecanoyl-ACP + NADP+  (cytoplasm)
   Genes: PLES_RS10860

55. 12-methyl-trans-tridec-2-enoyl-ACPNAD+ oxidoreductase (A-specific), EC 1.3.1.9
   12-methyl-trans-tridec-2-enoyl-ACP + H+ + NADH → 12-methyl-tridecanoyl-ACP + NAD+  (cytoplasm)
   Genes: PLES_RS18190

56. 12-methyl-tridecanoyl-ACPmalonyl-[acyl-carrier-protein] C-acyltransferase (decarboxylating), EC 2.3.1.41
   12-methyl-tridecanoyl-ACP + H+ + Malonyl-[acyl-carrier protein] → 14-methyl-3-oxo-pentadecanoyl-ACP + acyl carrier protein + CO2  (cytoplasm)
   Genes: (PLES_RS28625 or PLES_RS10870) and (PLES_RS09225 or PLES_RS08980)

57. 14-methyl-3-oxo-pentadecanoyl-ACPNADP+ oxidoreductase, EC 1.1.1.100
   14-methyl-3-oxo-pentadecanoyl-ACP + H+ + NADPH ⇌ 14-methyl-3-hydroxy-pentadecanoyl-ACP + NADP+  (cytoplasm)
   Genes: PLES_RS10860

58. 14-methyl-trans-pentadec-2-enoyl-ACPNAD+ oxidoreductase (A-specific), EC 1.3.1.9
   14-methyl-trans-pentadec-2-enoyl-ACP + H+ + NADH → 14-methyl-pentadecanoyl-ACP + NAD+  (cytoplasm)
   Genes: PLES_RS18190

59. enoyl-[acyl-carrier-protein] reductase (NADH) (n-C16:0), EC 1.3.1.9
   H+ + NADH + trans-Hexadec-2-enoyl-[acyl-carrier protein] → NAD+ + Palmitoyl-ACP (n-C16:0ACP)  (cytoplasm)
   Genes: PLES_RS18190

60. 3-oxoacyl-[acyl-carrier-protein] synthase (n-C18:0), EC 2.3.1.41
   H+ + Malonyl-[acyl-carrier protein] + Palmitoyl-ACP (n-C16:0ACP) → 3-Oxooctadecanoyl-[acyl-carrier protein] + acyl carrier protein + CO2  (cytoplasm)
   Genes: (PLES_RS09225 or PLES_RS08980) and (PLES_RS28625 or PLES_RS10870)

61. 3-oxoacyl-[acyl-carrier-protein] reductase (n-C18:0), EC 1.1.1.100
   3-Oxooctadecanoyl-[acyl-carrier protein] + H+ + NADPH ⇌ (R)-3-Hydroxyoctadecanoyl-[acyl-carrier protein] + NADP+  (cytoplasm)
   Genes: PLES_RS10860

62. 3-hydroxyacyl-[acyl-carrier-protein] dehydratase (n-C18:0), EC 4.2.1.59
   (R)-3-Hydroxyoctadecanoyl-[acyl-carrier protein] → H2O + trans-octadec-2-enoyl-[acyl-carrier protein]  (cytoplasm)

63. enoyl-[acyl-carrier-protein] reductase (NADH) (n-C18:0), EC 1.3.1.9
   H+ + NADH + trans-octadec-2-enoyl-[acyl-carrier protein] → NAD+ + Octadecanoyl-ACP (n-C18:0ACP)  (cytoplasm)
   Genes: PLES_RS18190

64. 4-methyl-trans-pent-2-enoyl-ACPNAD+ oxidoreductase (A-specific), EC 1.3.1.9
   4-methyl-trans-pent-2-enoyl-ACP + H+ + NADH → 4-methyl-pentanoyl-ACP + NAD+  (cytoplasm)
   Genes: PLES_RS18190

65. 4-methyl-pentanoyl-ACPmalonyl-[acyl-carrier-protein] C-acyltransferase (decarboxylating), EC 2.3.1.41
   4-methyl-pentanoyl-ACP + H+ + Malonyl-[acyl-carrier protein] → 6-methyl-3-oxo-heptanoyl-ACP + acyl carrier protein + CO2  (cytoplasm)
   Genes: (PLES_RS10870 or PLES_RS28625) and (PLES_RS08980 or PLES_RS09225)

66. 6-methyl-3-oxo-heptanoyl-ACPNADP+ oxidoreductase, EC 1.1.1.100
   6-methyl-3-oxo-heptanoyl-ACP + H+ + NADPH ⇌ 6-methyl-3-hydroxy-heptanoyl-ACP + NADP+  (cytoplasm)
   Genes: PLES_RS10860

67. 6-methyl-trans-hept-2-enoyl-ACPNAD+ oxidoreductase (A-specific), EC 1.3.1.9
   6-methyl-trans-hept-2-enoyl-ACP + H+ + NADH → 6-methyl-heptanoyl-ACP + NAD+  (cytoplasm)
   Genes: PLES_RS18190

68. 6-methyl-heptanoyl-ACPmalonyl-[acyl-carrier-protein] C-acyltransferase (decarboxylating), EC 2.3.1.41
   6-methyl-heptanoyl-ACP + H+ + Malonyl-[acyl-carrier protein] → 8-methyl-3-oxo-nonanoyl-ACP + acyl carrier protein + CO2  (cytoplasm)
   Genes: (PLES_RS28625 or PLES_RS10870) and (PLES_RS09225 or PLES_RS08980)

69. 8-methyl-3-oxo-nonanoyl-ACPNADP+ oxidoreductase, EC 1.1.1.100
   8-methyl-3-oxo-nonanoyl-ACP + H+ + NADPH ⇌ 8-methyl-3-hydroxy-nonanoyl-ACP + NADP+  (cytoplasm)
   Genes: PLES_RS10860

70. 8-methyl-trans-non-2-enoyl-ACPNAD+ oxidoreductase (A-specific), EC 1.3.1.9
   8-methyl-trans-non-2-enoyl-ACP + H+ + NADH → 8-methyl-nonanoyl-ACP + NAD+  (cytoplasm)
   Genes: PLES_RS18190

71. 8-methyl-nonanoyl-ACPmalonyl-[acyl-carrier-protein] C-acyltransferase (decarboxylating), EC 2.3.1.41
   8-methyl-nonanoyl-ACP + H+ + Malonyl-[acyl-carrier protein] → 10-methyl-3-oxo-undecanoyl-ACP + acyl carrier protein + CO2  (cytoplasm)
   Genes: (PLES_RS09225 or PLES_RS08980) and (PLES_RS28625 or PLES_RS10870)

72. 10-methyl-3-oxo-undecanoyl-ACPNADP+ oxidoreductase, EC 1.1.1.100
   10-methyl-3-oxo-undecanoyl-ACP + H+ + NADPH ⇌ 10-methyl-3-hydroxy-undecanoyl-ACP + NADP+  (cytoplasm)
   Genes: PLES_RS10860

73. 3-hydroxyacyl-CoA dehydratase (3-hydroxyisobutyryl-CoA), EC 4.2.1.17
   2-Methylprop-2-enoyl-CoA + H2O → (S)-3-Hydroxyisobutyryl-CoA  (cytoplasm)
   Genes: PLES_RS23640 or PLES_RS10620 or PLES_RS28700 or WP_003091874.1 or WP_003144826.1 or WP_012614620.1 or PLES_RS11505 or WP_003104155.1 or WP_003087972.1 or PLES_RS27625 or WP_003114421.1 or WP_025208378.1 or PLES_RS08475 or WP_003119850.1 or WP_003114169.1 or WP_003085498.1 or WP_003086299.1 or PLES_RS11965 or WP_003087759.1 or WP_003101155.1 or PLES_RS24230

74. 2-Methylprop-2-enoyl-CoA (2-Methylbut-2-enoyl-CoA), EC 4.2.1.17
   2-methylcrotonoyl-CoA(4-) + H2O ⇌ (2S,3S)-3-hydroxy-2-methylbutanoyl-CoA(4-)  (cytoplasm)
   Genes: WP_003101155.1 or PLES_RS24230 or WP_003085498.1 or WP_003086299.1 or PLES_RS11965 or WP_003087759.1 or WP_003119850.1 or PLES_RS08475 or WP_003114169.1 or WP_025208378.1 or WP_003104155.1 or PLES_RS11505 or WP_003114421.1 or WP_003087972.1 or PLES_RS27625 or WP_012614620.1 or WP_003091874.1 or WP_003144826.1 or PLES_RS10620 or PLES_RS28700 or PLES_RS23640 or PLES_RS18580

75. 3-hydroxyacyl-CoA dehydrogenase (2-Methylacetoacetyl-CoA), EC 1.1.1.35
   (2S,3S)-3-hydroxy-2-methylbutanoyl-CoA(4-) + NAD+ ⇌ 2-methylacetoacetyl-CoA(4-) + H+ + NADH  (cytoplasm)
   Genes: ((WP_003120403.1 or WP_012613739.1 or PLES_RS29720 or WP_012614293.1 or PLES_RS10620 or PLES_RS14270 or PLES_RS28700 or PLES_RS18580 or WP_003123194.1) and (PLES_RS23640 or PLES_RS18580)) or WP_012613739.1 or WP_003120403.1 or PLES_RS29720 or WP_012614293.1 or WP_003123194.1 or PLES_RS18580 or PLES_RS28700 or PLES_RS10620 or PLES_RS14270

76. Fatty-Acid- Coenzyme A Ligase (Tetradecanoate), EC 6.2.1.3
   ATP + CoA + tetradecanoate (n-C14:0) → AMP + Diphosphate + Tetradecanoyl-CoA (n-C14:0CoA)  (cytoplasm)
   Genes: PLES_RS15040 or PLES_RS19190 or PLES_RS11240 or PLES_RS09155 or PLES_RS05790 or WP_003091643.1 or PLES_RS09160 or PLES_RS14920 or PLES_RS15045 or WP_003103012.1 or PLES_RS13435 or PLES_RS14255 or WP_003091644.1

77. acyl-CoA dehydrogenase (tetradecanoyl-CoA), EC 1.3.3.6, 1.3.8.7, 1.3.8.8
   FAD + Tetradecanoyl-CoA (n-C14:0CoA) ⇌ FADH2 + trans-Tetradec-2-enoyl-CoA  (cytoplasm)
   Genes: PLES_RS15860

78. acyl-CoA dehydrogenase (tetradecanoyl-CoA), reversed, EC 1.3.8.7, 1.3.8.8
   H+ + NADH + trans-Tetradec-2-enoyl-CoA → NAD+ + Tetradecanoyl-CoA (n-C14:0CoA)  (cytoplasm)
   Genes: PLES_RS17120 or PLES_RS19610 or PLES_RS15430 or PLES_RS11690 or PLES_RS13370

79. 3-hydroxyacyl-CoA dehydratase (3-hydroxytetradecanoyl-CoA), EC 4.2.1.17
   (S)-3-Hydroxytetradecanoyl-CoA ⇌ H2O + trans-Tetradec-2-enoyl-CoA  (cytoplasm)
   Genes: WP_012614620.1 or WP_003114421.1 or WP_003087972.1 or PLES_RS27625 or PLES_RS11505 or WP_003104155.1 or PLES_RS10620 or PLES_RS28700 or WP_003144826.1 or WP_003091874.1 or PLES_RS11965 or WP_003087759.1 or WP_003086299.1 or WP_003085498.1 or PLES_RS24230 or WP_003101155.1 or WP_025208378.1 or WP_003114169.1 or PLES_RS08475 or WP_003119850.1

80. C160 Fatty Acid Activation, EC 6.2.1.3
   ATP + CoA + Hexadecanoate (n-C16:0) → AMP + Palmitoyl-CoA (n-C16:0CoA) + Diphosphate  (cytoplasm)
   Genes: PLES_RS14255 or WP_003091644.1 or PLES_RS14920 or PLES_RS15045 or WP_003103012.1 or PLES_RS13435 or PLES_RS09160 or WP_003091643.1 or PLES_RS05790 or PLES_RS09155 or PLES_RS19190 or PLES_RS15040 or PLES_RS11240

Subsystem: Fatty acid synthesis